v4.1.2 (Halion1/dFBA-Y.lipo): Valine, leucine and isoleucine biosynthesis
Organism: Yarrowia lipolytica
22 reactions and 11 genes.

- (2S)-2-isopropyl-3-oxosuccinate + H+ → 4-methyl-2-oxopentanoate + CO2 in the mitochondrion. 2-oxo-4-methyl-3-carboxypentanoate decarboxylation (EC 2.6.1.42), encoded by YALI0D01265g. Reaction included due to orthology and bidirectional BLAST with S. cerevisiae gene, added by getModelFromHomology
- 2-oxoglutarate + L-leucine ⇌ 4-methyl-2-oxopentanoate + L-glutamate in the mitochondrion. leucine transaminase (EC 2.6.1.42), encoded by YALI0D01265g. PMID 8798704. Reaction included due to orthology and bidirectional BLAST with S. cerevisiae gene, added by getModelFromHomology
- 2-oxoglutarate + L-isoleucine ⇌ (S)-3-methyl-2-oxopentanoate + L-glutamate in the mitochondrion. isoleucine transaminase (EC 2.6.1.42), encoded by YALI0D01265g. PMID 8798704. Reaction included due to orthology and bidirectional BLAST with S. cerevisiae gene, added by getModelFromHomology
- 2-oxoglutarate + L-valine ⇌ 3-methyl-2-oxobutanoate + L-glutamate in the mitochondrion. valine transaminase, mitochondiral (EC 2.6.1.42), encoded by YALI0D01265g. PMID 9748245. Reaction included due to orthology and bidirectional BLAST with S. cerevisiae gene, added by getModelFromHomology
- 3-methyl-2-oxobutanoate + acetyl-CoA + H2O → CoA + H+ + 2-isopropylmalate in the mitochondrion. 2-isopropylmalate synthase (EC 2.3.3.13), encoded by YALI0B07447g. PMID 6090272. Reaction included due to bidirectional BLAST with S. cerevisiae gene, added by getModelFromHomology
- (2R,3S)-3-isopropylmalate ⇌ 2-isopropylmaleic acid + H2O in the cytoplasm. 3-isopropylmalate dehydratase (EC 4.2.1.33), encoded by YALI0B01364g. PMID 3071717. Reaction included due to orthology and bidirectional BLAST with S. cerevisiae gene, added by getModelFromHomology
- 2-isopropylmaleic acid + H2O ⇌ 2-isopropylmalate in the cytoplasm. 2-isopropylmalate hydratase (EC 4.2.1.33), encoded by YALI0B01364g. PMID 3071717. Reaction included due to orthology and bidirectional BLAST with S. cerevisiae gene, added by getModelFromHomology
- (2R,3S)-3-isopropylmalate + NAD → (2S)-2-isopropyl-3-oxosuccinate + H+ + NADH in the cytoplasm. 3-isopropylmalate dehydrogenase (EC 1.1.1.85), encoded by YALI0C00407g. PMID 6297759. Identified by MENECO to produce biomass components
- (2S)-2-isopropyl-3-oxosuccinate + H+ → 4-methyl-2-oxopentanoate + CO2 in the cytoplasm. 2-oxo-4-methyl-3-carboxypentanoate decarboxylation (EC 2.6.1.42), encoded by YALI0F19910g. Reaction included due to orthology and bidirectional BLAST with S. cerevisiae gene, added by getModelFromHomology
- 2-oxoglutarate + L-leucine ⇌ 4-methyl-2-oxopentanoate + L-glutamate in the cytoplasm. leucine transaminase (EC 2.6.1.42), encoded by YALI0F19910g. PMID 9748245. Reaction included due to orthology and bidirectional BLAST with S. cerevisiae gene, added by getModelFromHomology
- 2-oxoglutarate + L-isoleucine ⇌ (S)-3-methyl-2-oxopentanoate + L-glutamate in the cytoplasm. isoleucine transaminase (EC 2.6.1.42), encoded by YALI0F19910g. PMID 8798704. Reaction included due to orthology and bidirectional BLAST with S. cerevisiae gene, added by getModelFromHomology
- 2-oxoglutarate + L-valine ⇌ 3-methyl-2-oxobutanoate + L-glutamate in the cytoplasm. valine transaminase (EC 2.6.1.42), encoded by YALI0F19910g. PMID 9748245. Reaction included due to orthology and bidirectional BLAST with S. cerevisiae gene, added by getModelFromHomology
- 3-methyl-2-oxobutanoate + acetyl-CoA + H2O → 2-isopropylmalate + CoA + H+ in the cytoplasm. 2-isopropylmalate synthase (EC 2.3.3.13), encoded by YALI0B07447g. PMID 6090272. Reaction included due to bidirectional BLAST with S. cerevisiae gene, added by getModelFromHomology
- H+ + 2 pyruvate → 2-acetyllactic acid + CO2 in the mitochondrion. acetolactate synthase (EC 2.2.1.6), encoded by YALI0C00253g or (YALI0C09636g and YALI0C00253g). PMID 8972574. Reaction included due to orthology and bidirectional BLAST with S. cerevisiae gene, added by getModelFromHomology, manual curated grRules
- 2-acetyllactic acid + H+ + NADPH → (R)-2,3-dihydroxy-3-methylbutanoate + NADP(+) in the mitochondrion. acetohydroxy acid isomeroreductase (EC 1.1.1.86), encoded by YALI0D03135g. PMID 8972574. Reaction included due to orthology and bidirectional BLAST with S. cerevisiae gene, added by getModelFromHomology
- (R)-2,3-dihydroxy-3-methylbutanoate → 3-methyl-2-oxobutanoate + H2O in the mitochondrion. dihydroxy-acid dehydratase (2,3-dihydroxy-3-methylbutanoate) (EC 4.2.1.9), encoded by YALI0C23408g. PMID 14576278. Reaction included due to orthology and bidirectional BLAST with S. cerevisiae gene, added by getModelFromHomology
- L-serine → ammonium + pyruvate in the cytoplasm. L-serine deaminase (EC 4.3.1.17, 4.3.1.19), encoded by YALI0E10307g. PMID 2194168. Reaction included due to bidirectional BLAST with S. cerevisiae gene, added by getModelFromHomology
- L-threonine → 2-oxobutanoate + ammonium in the cytoplasm. L-threonine deaminase (EC 4.3.1.17, 4.3.1.19), encoded by YALI0E10307g. PMID 1628804. Reaction included due to bidirectional BLAST with S. cerevisiae gene, added by getModelFromHomology
- L-threonine → 2-oxobutanoate + ammonium in the mitochondrion. L-threonine deaminase (EC 4.3.1.19), encoded by YALI0D02497g. PMID 3289762. Reaction included due to orthology and bidirectional BLAST with S. cerevisiae gene, added by getModelFromHomology
- 2-oxobutanoate + H+ + pyruvate → (S)-2-acetyl-2-hydroxybutanoate + CO2 in the mitochondrion. 2-aceto-2-hydroxybutanoate synthase (EC 2.2.1.6), encoded by YALI0C00253g or (YALI0C09636g and YALI0C00253g). PMID 8972574. Reaction included due to orthology and bidirectional BLAST with S. cerevisiae gene, added by getModelFromHomology, manual curated grRules
- (S)-2-acetyl-2-hydroxybutanoate + H+ + NADPH → (2R,3R)-2,3-dihydroxy-3-methylpentanoate + NADP(+) in the mitochondrion. ketol-acid reductoisomerase (2-aceto-2-hydroxybutanoate) (EC 1.1.1.86), encoded by YALI0D03135g. PMID 3027658. Reaction included due to orthology and bidirectional BLAST with S. cerevisiae gene, added by getModelFromHomology
- (2R,3R)-2,3-dihydroxy-3-methylpentanoate → (S)-3-methyl-2-oxopentanoate + H2O in the mitochondrion. dihydroxy-acid dehydratase (2,3-dihydroxy-3-methylpentanoate) (EC 4.2.1.9), encoded by YALI0C23408g. PMID 14576278. Reaction included due to orthology and bidirectional BLAST with S. cerevisiae gene, added by getModelFromHomology